A KEGG organism pathway
Organism: Bacillus thuringiensis serovar kurstaki HD-1 (Prokaryotes > Bacteria > Bacilli > Bacillus) (part 6 of 8)
The steps and any description are KEGG's general ones. This genome's genes are matched to them by orthology.

Further reactions
  L-erythro-4-Hydroxyglutamate <=> L-1-Pyrroline-3-hydroxy-5-carboxylate. L-1-Pyrroline-3-hydroxy-5-carboxylate + NADP+ + 2 H2O <=> L-erythro-4-Hydroxyglutamate + NADPH + H+ (R04445, EC 1.2.1.88). Catalysed by 1-pyrroline-5-carboxylate dehydrogenase: BTK_01905.
  L-erythro-4-Hydroxyglutamate <=> L-4-Hydroxyglutamate semialdehyde. L-erythro-4-Hydroxyglutamate + NADH + H+ <=> L-4-Hydroxyglutamate semialdehyde + NAD+ + H2O (R05051, EC 1.2.1.88). Catalysed by 1-pyrroline-5-carboxylate dehydrogenase: BTK_01905.
  (4R)-4-Hydroxy-2-oxoglutarate <=> L-erythro-4-Hydroxyglutamate. D-Aspartate + (4R)-4-Hydroxy-2-oxoglutarate <=> Oxaloacetate + L-erythro-4-Hydroxyglutamate (R05053, EC 2.6.1.21). Catalysed by D-alanine transaminase: BTK_12380, BTK_27700.
  Glyoxylate <=> Glycolate. Glycolate + Acceptor <=> Glyoxylate + Reduced acceptor (R00476, EC 1.1.99.14). Catalysed by glycolate dehydrogenase FAD-linked subunit: BTK_07780; glycolate dehydrogenase iron-sulfur subunit: BTK_07775.
  Pyridoxine <=> Pyridoxine phosphate. ATP + Pyridoxine <=> ADP + Pyridoxine phosphate (R01909, EC 2.7.1.35). Catalysed by pyridoxine kinase: BTK_28720.
  Glycine <=> L-2-Amino-3-oxobutanoic acid. Acetyl-CoA + Glycine <=> CoA + L-2-Amino-3-oxobutanoic acid (R00371, EC 2.3.1.29). Catalysed by glycine C-acetyltransferase: BTK_03565.
  Ammonia <=> Hydroxylamine. Ammonia + NAD+ + H2O <=> Hydroxylamine + NADH + H+ (R00143, EC 1.7.99.1). Catalysed by hydroxylamine reductase: BTK_18150.
  Ammonia <=> Carbamoyl phosphate. ATP + Ammonia + HCO3- <=> ADP + Carbamoyl phosphate + H2O (R00150, EC 2.7.2.2). Catalysed by carbamate kinase: BTK_02525.
  L-Aspartate <=> D-Aspartate (R00491, EC 5.1.1.13). Catalysed by aspartate racemase: BTK_16625.
  Acetate <=> Acetyl adenylate. ATP + Acetate <=> Diphosphate + Acetyl adenylate (R00316, EC 6.2.1.1). Catalysed by acetyl-CoA synthetase: BTK_17105, BTK_24380, BTK_24475.
  Acetyl adenylate <=> Acetyl-CoA. Acetyl adenylate + CoA <=> AMP + Acetyl-CoA (R00236, EC 6.2.1.1). Catalysed by acetyl-CoA synthetase: BTK_17105, BTK_24380, BTK_24475.
  Acetaldehyde <=> Acetate. Acetaldehyde + NAD+ + H2O <=> Acetate + NADH + H+ (R00710, EC 1.2.1.3). Catalysed by aldehyde dehydrogenase (NAD+): BTK_07720, BTK_15610, BTK_18820.
  Acetaldehyde <=> Phosphonoacetaldehyde. Phosphonoacetaldehyde + H2O <=> Acetaldehyde + Orthophosphate (R00747, EC 3.11.1.1). Catalysed by phosphonoacetaldehyde hydrolase: BTK_07920.
  Pyruvate <=> (R)-Lactate. (R)-Lactate + 2 Ferricytochrome c <=> Pyruvate + 2 Ferrocytochrome c + 2 H+ (R00197, EC 1.1.2.4). Catalysed by D-lactate dehydrogenase (cytochrome): BTK_18480.
  Pyruvate <=> Acetyl phosphate. Pyruvate + Orthophosphate + Oxygen <=> Acetyl phosphate + Hydrogen peroxide + CO2 (R00207, EC 1.2.3.3). Catalysed by pyruvate oxidase: BTK_12960.
  Pyruvate <=> Acetyl-CoA. Acetyl-CoA + Formate <=> CoA + Pyruvate (R00212, EC 2.3.1.54). Catalysed by formate C-acetyltransferase: BTK_02940.
  Pyruvate <=> (S)-Lactate. (S)-Lactate + NAD+ <=> Pyruvate + NADH + H+ (R00703, EC 1.1.1.27). Catalysed by L-lactate dehydrogenase: ldh (BTK_10550), ldh (BTK_25585), ldh (BTK_26505).
  Pyruvate <=> L-Cysteine. L-Cysteine + H2O <=> Hydrogen sulfide + Pyruvate + Ammonia (R00782, EC 4.4.1.1, 4.4.1.13). Catalysed by cysteine-S-conjugate beta-lyase: BTK_22470; cysteine-S-conjugate beta-lyase: BTK_25655; cystathionine gamma-lyase / homocysteine desulfhydrase: BTK_23050.
  L-Cystine <=> Thiocysteine. L-Cystine + H2O <=> Pyruvate + Ammonia + Thiocysteine (R02408, EC 4.4.1.1, 4.4.1.13). Catalysed by cysteine-S-conjugate beta-lyase: BTK_22470; cysteine-S-conjugate beta-lyase: BTK_25655; cystathionine gamma-lyase / homocysteine desulfhydrase: BTK_23050.
  L-Cysteate <=> 3-Sulfopyruvate. L-Cysteate + 2-Oxoglutarate <=> 3-Sulfopyruvate + L-Glutamate (R02433, EC 2.6.1.1). Catalysed by aspartate aminotransferase: BTK_09035.
  Pyruvate <=> D-Alanine. D-Alanine + 2-Oxoglutarate <=> Pyruvate + D-Glutamate (R01148, EC 2.6.1.21). Catalysed by D-alanine transaminase: BTK_12380, BTK_27700.
  D-Alanine <=> D-Alanyl-D-alanine. ATP + 2 D-Alanine <=> ADP + Orthophosphate + D-Alanyl-D-alanine (R01150, EC 6.3.2.4). Catalysed by D-alanine-D-alanine ligase: ddl (BTK_01215), ddl (BTK_16750).
  D-Alanine <=> O-D-Alanyl-poly(ribitol phosphate). ATP + D-Alanine + Poly(ribitol phosphate) <=> AMP + Diphosphate + O-D-Alanyl-poly(ribitol phosphate) (R02718, EC 6.1.1.13). Catalysed by D-alanine--poly(phosphoribitol) ligase subunit 1: BTK_08155, BTK_29514; D-alanine--poly(phosphoribitol) ligase subunit 2: BTK_08145, BTK_29934.
  Pyruvate <=> D-Alanine. D-Amino acid + Pyruvate <=> 2-Oxo acid + D-Alanine (R01344, EC 2.6.1.21). Catalysed by D-alanine transaminase: BTK_12380, BTK_27700.
  Pyruvate <=> Mercaptopyruvate. Mercaptopyruvate + Thioredoxin <=> Hydrogen sulfide + Pyruvate + Thioredoxin disulfide (R03105, EC 2.8.1.2). Catalysed by thiosulfate/3-mercaptopyruvate sulfurtransferase: BTK_09180.
  L-Cysteine <=> D-Cysteine (R00903, EC 5.1.1.10). Catalysed by amino-acid racemase: BTK_12215, BTK_24965.
  D-Cysteine <=> Pyruvate. D-Cysteine + H2O <=> Hydrogen sulfide + Ammonia + Pyruvate (R01874, EC 4.4.1.15). Catalysed by D-cysteine desulfhydrase: BTK_13775.
  3-Sulfinylpyruvate <=> 3-Sulfino-L-alanine. 3-Sulfino-L-alanine + 2-Oxoglutarate <=> 3-Sulfinylpyruvate + L-Glutamate (R02619, EC 2.6.1.1). Catalysed by aspartate aminotransferase: BTK_09035.
  3-Sulfino-L-alanine <=> L-Cysteine. L-Cysteine + Oxygen <=> 3-Sulfino-L-alanine (R00893, EC 1.13.11.20). Catalysed by cysteine dioxygenase: BTK_16890.
  L-Cysteine + [Enzyme]-cysteine <=> [Enzyme]-S-sulfanylcysteine. [Enzyme]-cysteine + L-Cysteine <=> [Enzyme]-S-sulfanylcysteine + L-Alanine (R07460, EC 2.8.1.7). Catalysed by cysteine desulfurase: BTK_23185, BTK_23355, BTK_24395.
  3-Sulfino-L-alanine <=> Hypotaurine. 3-Sulfino-L-alanine <=> Hypotaurine + CO2 (R02466, EC 4.1.1.15). Catalysed by glutamate decarboxylase: BTK_17250.
  Taurine <=> L-Cysteate. L-Cysteate <=> Taurine + CO2 (R01682, EC 4.1.1.15). Catalysed by glutamate decarboxylase: BTK_17250.
  Taurine <=> Sulfoacetaldehyde. Taurine + Pyruvate <=> Sulfoacetaldehyde + L-Alanine (R05652, EC 2.6.1.77). Catalysed by taurine-pyruvate aminotransferase: BTK_09360.
  Mercaptopyruvate <=> L-Cysteine. L-Cysteine + 2-Oxoglutarate <=> Mercaptopyruvate + Glutamate (R00896, EC 2.6.1.1). Catalysed by aspartate aminotransferase: BTK_09035.
  Phosphoenolpyruvate <=> Pyruvate. Nucleoside triphosphate + Pyruvate <=> NDP + Phosphoenolpyruvate (R02320, EC 2.7.1.40). Catalysed by pyruvate kinase: BTK_17635, BTK_24130.
  Oxaloacetate <=> L-Aspartate. L-Aspartate + H2O + Oxygen <=> Oxaloacetate + Ammonia + Hydrogen peroxide (R00357, EC 1.4.3.16, 1.4.3.2). Catalysed by L-aspartate oxidase: BTK_23350; L-amino-acid oxidase: BTK_10555, BTK_11050.
  2-Oxoglutarate <=> Succinyl-CoA. 2-Oxoglutarate + CoA + NAD+ <=> Succinyl-CoA + CO2 + NADH + H+ (R08549, EC 1.2.1.105). Catalysed by 2-oxoglutarate dehydrogenase E1 component: sucA; dihydrolipoyl dehydrogenase: acoL, BTK_20945, BTK_21985; 2-oxoglutarate dehydrogenase E2 component (dihydrolipoamide succinyltransferase): BTK_07595.
  D-Glutamate <=> D-Glutamine. D-Glutamine + H2O <=> D-Glutamate + Ammonia (R01579, EC 3.5.1.2). Catalysed by glutaminase: BTK_02895; phosphoribosylformylglycinamidine synthase subunit PurQ / glutaminase: BTK_01825.
  L-Glutamine <=> D-Glutamine (R00579, EC 5.1.1.10). Catalysed by amino-acid racemase: BTK_12215, BTK_24965.
  5'-Methylthioadenosine <=> 5'-S-Methyl-5'-thioinosine. 5'-Methylthioadenosine + H2O <=> 5'-S-Methyl-5'-thioinosine + Ammonia (R09660, EC 3.5.4.31). Catalysed by 5-methylthioadenosine/S-adenosylhomocysteine deaminase: BTK_10330.
  2-Hydroxy-6-oxoocta-2,4,7-trienoate <=> 3-Vinylcatechol. 3-Vinylcatechol + Oxygen <=> 2-Hydroxy-6-oxoocta-2,4,7-trienoate (R05404, EC 1.13.11.2). Catalysed by catechol 2,3-dioxygenase: BTK_18705, BTK_22990.
  2-Methylpropanoyl-CoA <=> 2-Methylprop-2-enoyl-CoA. 2-Methylpropanoyl-CoA + Acceptor <=> 2-Methylprop-2-enoyl-CoA + Reduced acceptor (R02661, EC 1.3.8.1). Catalysed by butyryl-CoA dehydrogenase: BTK_28280, BTK_28330.
  (S)-3-Hydroxyisobutyrate <=> (S)-Methylmalonate semialdehyde. (S)-3-Hydroxyisobutyrate + NAD+ <=> (S)-Methylmalonate semialdehyde + NADH + H+ (R05066, EC 1.1.1.31). Catalysed by 3-hydroxyisobutyrate dehydrogenase: BTK_12790, BTK_21370.
  (S)-Methylmalonate semialdehyde <=> Propanoyl-CoA. (S)-Methylmalonate semialdehyde + CoA + NAD+ <=> Propanoyl-CoA + CO2 + NADH + H+ (R00935, EC 1.2.1.27). Catalysed by malonate-semialdehyde dehydrogenase (acetylating) / methylmalonate-semialdehyde dehydrogenase: BTK_12795.
  (S)-Methylmalonate semialdehyde <=> Methylmalonate. (S)-Methylmalonate semialdehyde + NAD+ + H2O <=> Methylmalonate + NADH + H+ (R03869, EC 1.2.1.3). Catalysed by aldehyde dehydrogenase (NAD+): BTK_07720, BTK_15610, BTK_18820.
  (S)-Methylmalonate semialdehyde <=> L-3-Aminoisobutanoate. L-3-Aminoisobutanoate + 2-Oxoglutarate <=> (S)-Methylmalonate semialdehyde + L-Glutamate (R04188, EC 2.6.1.22). Catalysed by 4-aminobutyrate aminotransferase / (S)-3-amino-2-methylpropionate transaminase / 5-aminovalerate transaminase: BTK_01985.
  2-Methylpropanoyl-CoA <=> [Dihydrolipoyllysine-residue (2-methylpropanoyl)transferase] S-(2-methylpropanoyl)dihydrolipoyllysine. 2-Methylpropanoyl-CoA + Enzyme N6-(dihydrolipoyl)lysine <=> CoA + [Dihydrolipoyllysine-residue (2-methylpropanoyl)transferase] S-(2-methylpropanoyl)dihydrolipoyllysine (R02662, EC 2.3.1.168). Catalysed by 2-oxoisovalerate dehydrogenase E2 component (dihydrolipoyl transacylase): BTK_21970.
  Phenylpyruvate <=> 2-Hydroxyphenylacetate. Phenylpyruvate + Oxygen <=> 2-Hydroxyphenylacetate + CO2 (R01372, EC 1.13.11.27). Catalysed by 4-hydroxyphenylpyruvate dioxygenase: BTK_01190.
  D-Phenylalanine <=> Phenylpyruvate. D-Phenylalanine + 2-Oxoglutarate <=> Phenylpyruvate + D-Glutamate (R01582, EC 2.6.1.21). Catalysed by D-alanine transaminase: BTK_12380, BTK_27700.
  L-Phenylalanine <=> Phenylpyruvate. L-Phenylalanine + H2O + Oxygen <=> Phenylpyruvate + Ammonia + Hydrogen peroxide (R00689, EC 1.4.3.2). Catalysed by L-amino-acid oxidase: BTK_10555, BTK_11050.
  2-Phenylacetamide <=> Phenylacetic acid. 2-Phenylacetamide + H2O <=> Phenylacetic acid + Ammonia (R02540, EC 3.5.1.4). Catalysed by amidase: BTK_11290, BTK_16820.
  L-Phenylalanine <=> L-Tyrosine. Tetrahydrobiopterin + L-Phenylalanine + Oxygen <=> Dihydrobiopterin + L-Tyrosine + H2O (R01795, EC 1.14.16.1). Catalysed by phenylalanine-4-hydroxylase: BTK_22980.
  4-Hydroxyphenylacetate <=> 3,4-Dihydroxyphenylacetate. 4-Hydroxyphenylacetate + Oxygen + NADH + H+ <=> 3,4-Dihydroxyphenylacetate + NAD+ + H2O (R02698, EC 1.14.14.9). Catalysed by 4-hydroxyphenylacetate 3-monooxygenase: BTK_16895.
  Itaconate <=> Itaconyl-CoA. ATP + Itaconate + CoA <=> ADP + Orthophosphate + Itaconyl-CoA (R02404, EC 6.2.1.5). Catalysed by succinyl-CoA synthetase alpha subunit: BTK_20260; succinyl-CoA synthetase beta subunit: sucC.
  Glycerone phosphate <=> Methylglyoxal. Glycerone phosphate <=> Methylglyoxal + Orthophosphate (R01016, EC 4.2.3.3). Catalysed by methylglyoxal synthase: mgsA (BTK_08975).
  GTP <=> Guanosine 3'-diphosphate 5'-triphosphate. ATP + GTP <=> AMP + Guanosine 3'-diphosphate 5'-triphosphate (R00429, EC 2.7.6.5). Catalysed by GTP diphosphokinase / guanosine-3',5'-bis(diphosphate) 3'-diphosphatase: BTK_23230; GTP pyrophosphokinase: BTK_07305, BTK_22905.
  Guanosine 3'-diphosphate 5'-triphosphate <=> Guanosine 3',5'-bis(diphosphate). Guanosine 3'-diphosphate 5'-triphosphate + H2O <=> Guanosine 3',5'-bis(diphosphate) + Orthophosphate (R03409, EC 3.6.1.11, 3.6.1.40). Catalysed by exopolyphosphatase / guanosine-5'-triphosphate,3'-diphosphate pyrophosphatase: BTK_21075.
  Guanosine 3',5'-bis(diphosphate) <=> GDP. Guanosine 3',5'-bis(diphosphate) + H2O <=> GDP + Diphosphate (R00336, EC 3.1.7.2). Catalysed by GTP diphosphokinase / guanosine-3',5'-bis(diphosphate) 3'-diphosphatase: BTK_23230.
  GDP <=> GTP. GTP + Pyruvate <=> GDP + Phosphoenolpyruvate (R00430, EC 2.7.1.40). Catalysed by pyruvate kinase: BTK_17635, BTK_24130.
  Guanosine <=> Guanine. Guanosine + H2O <=> Guanine + D-Ribose (R01677, EC 3.2.2.1). Catalysed by purine nucleosidase: BTK_15315, BTK_18805, BTK_27080.
  Guanine <=> GMP. GMP + Diphosphate <=> Guanine + 5-Phospho-alpha-D-ribose 1-diphosphate (R01229, EC 2.4.2.22, 2.4.2.8). Catalysed by hypoxanthine phosphoribosyltransferase: BTK_00320, BTK_25290; xanthine phosphoribosyltransferase: BTK_09140.
  Xanthosine <=> Xanthine. Xanthosine + H2O <=> Xanthine + D-Ribose (R02143, EC 3.2.2.1). Catalysed by purine nucleosidase: BTK_15315, BTK_18805, BTK_27080.
  Xanthine <=> Xanthosine 5'-phosphate. Xanthosine 5'-phosphate + Diphosphate <=> Xanthine + 5-Phospho-alpha-D-ribose 1-diphosphate (R02142, EC 2.4.2.22, 2.4.2.8). Catalysed by hypoxanthine phosphoribosyltransferase: BTK_00320, BTK_25290; xanthine phosphoribosyltransferase: BTK_09140.
  Xanthosine 5'-phosphate <=> Xanthosine. Xanthosine 5'-phosphate + H2O <=> Xanthosine + Orthophosphate (R02719, EC 3.1.3.5). Catalysed by 5'-nucleotidase: BTK_19570, BTK_21665, BTK_26410; 5'-nucleotidase / UDP-sugar diphosphatase: BTK_14120.
  Xanthosine <=> Xanthine. Xanthosine + Orthophosphate <=> Xanthine + alpha-D-Ribose 1-phosphate (R02297, EC 2.4.2.1). Catalysed by purine-nucleoside phosphorylase: BTK_21595; purine-nucleoside phosphorylase: deoD.
  dGTP <=> dGMP. dGTP + H2O <=> dGMP + Diphosphate (R01855, EC 3.6.1.-). Catalysed by XTP/dITP diphosphohydrolase: BTK_23590.
  Deoxyguanosine <=> dGMP. ATP + Deoxyguanosine <=> ADP + dGMP (R01967, EC 2.7.1.113). Catalysed by deoxyguanosine kinase: BTK_00100.
  Deoxyguanosine <=> dGMP. dGMP + H2O <=> Deoxyguanosine + Orthophosphate (R01968, EC 3.1.3.5). Catalysed by 5'-nucleotidase: BTK_19570, BTK_21665, BTK_26410; 5'-nucleotidase / UDP-sugar diphosphatase: BTK_14120.
  Deoxyguanosine <=> Guanine. Deoxyguanosine + Orthophosphate <=> Guanine + 2-Deoxy-D-ribose 1-phosphate (R01969, EC 2.4.2.1). Catalysed by purine-nucleoside phosphorylase: BTK_21595; purine-nucleoside phosphorylase: deoD.
  GTP <=> dGTP. GTP + Formate <=> dGTP + CO2 + H2O (R11633, EC 1.1.98.6). Catalysed by ribonucleoside-triphosphate reductase (formate): BTK_19075.
  Dihydrofolate <=> Folate. Dihydrofolate + NAD+ <=> Folate + NADH + H+ (R02235, EC 1.5.1.3). Catalysed by dihydrofolate reductase: BTK_12290.
  Folate <=> Tetrahydrofolate. Tetrahydrofolate + 2 NAD+ <=> Folate + 2 NADH + 2 H+ (R00937, EC 1.5.1.3). Catalysed by dihydrofolate reductase: BTK_12290.
  Folinic acid <=> 5,10-Methenyltetrahydrofolate. ATP + Folinic acid + H+ <=> ADP + Orthophosphate + 5,10-Methenyltetrahydrofolate (R02301, EC 6.3.3.2). Catalysed by 5-formyltetrahydrofolate cyclo-ligase: BTK_22515.
  Tetrahydrofolate <=> 10-Formyltetrahydrofolate. L-Methionyl-tRNA + 10-Formyltetrahydrofolate <=> Tetrahydrofolate + N-Formylmethionyl-tRNA (R03940, EC 2.1.2.9). Catalysed by methionyl-tRNA formyltransferase: fmt (BTK_20430).
  Folate <=> Tetrahydrofolate. Tetrahydrofolate + 2 NADP+ <=> Folate + 2 NADPH + 2 H+ (R00940, EC 1.5.1.3). Catalysed by dihydrofolate reductase: BTK_12290.
  Dihydrofolate <=> Folate. Dihydrofolate + NADP+ <=> Folate + NADPH + H+ (R02236, EC 1.5.1.3). Catalysed by dihydrofolate reductase: BTK_12290.
  L-Methionine <=> 4-Methylthio-2-oxobutanoic acid. L-Methionine + H2O + Oxygen <=> 4-Methylthio-2-oxobutanoic acid + Ammonia + Hydrogen peroxide (R00648, EC 1.4.3.2). Catalysed by L-amino-acid oxidase: BTK_10555, BTK_11050.
  L-Methionine <=> Methanethiol. O-Acetyl-L-homoserine + Methanethiol <=> L-Methionine + Acetate (R00651, EC 2.5.1.49). Catalysed by O-acetylhomoserine (thiol)-lyase: BTK_28680.
  Thiosulfate <=> Sulfite. Thiosulfate + Cyanide ion <=> Sulfite + Thiocyanate (R01931, EC 2.8.1.1). Catalysed by thiosulfate/3-mercaptopyruvate sulfurtransferase: BTK_09180.
  Adenosine <=> Adenine. Adenosine + H2O <=> Adenine + D-Ribose (R01245, EC 3.2.2.1). Catalysed by purine nucleosidase: BTK_15315, BTK_18805, BTK_27080.
  Adenosine <=> Adenine. Adenosine + Orthophosphate <=> Adenine + alpha-D-Ribose 1-phosphate (R01561, EC 2.4.2.1). Catalysed by purine-nucleoside phosphorylase: BTK_21595; purine-nucleoside phosphorylase: deoD; purine-nucleoside/S-methyl-5'-thioadenosine phosphorylase / adenosine deaminase: BTK_20600.
  AMP <=> Adenine. AMP + Diphosphate <=> Adenine + 5-Phospho-alpha-D-ribose 1-diphosphate (R00190, EC 2.4.2.7). Catalysed by adenine phosphoribosyltransferase: BTK_23235.
  dATP <=> dADP. dATP + Pyruvate <=> dADP + Phosphoenolpyruvate (R01138, EC 2.7.1.40). Catalysed by pyruvate kinase: BTK_17635, BTK_24130.
  dADP <=> dAMP. ATP + dAMP <=> ADP + dADP (R01547, EC 2.7.4.3). Catalysed by adenylate kinase: adk.
  dAMP <=> Deoxyadenosine. dAMP + H2O <=> Deoxyadenosine + Orthophosphate (R02088, EC 3.1.3.5). Catalysed by 5'-nucleotidase: BTK_19570, BTK_21665, BTK_26410; 5'-nucleotidase / UDP-sugar diphosphatase: BTK_14120.
  Deoxyadenosine <=> Adenine. Deoxyadenosine + Orthophosphate <=> Adenine + 2-Deoxy-D-ribose 1-phosphate (R02557, EC 2.4.2.1). Catalysed by purine-nucleoside phosphorylase: BTK_21595; purine-nucleoside phosphorylase: deoD.
  dAMP <=> Deoxyadenosine. ATP + Deoxyadenosine <=> ADP + dAMP (R02089, EC 2.7.1.76). Catalysed by deoxyadenosine/deoxycytidine kinase: BTK_00095.
  ATP <=> dATP. ATP + Formate <=> dATP + CO2 + H2O (R11634, EC 1.1.98.6). Catalysed by ribonucleoside-triphosphate reductase (formate): BTK_19075.
  Methanesulfonic acid <=> Sulfite. Methanesulfonic acid + Reduced FMN + Oxygen <=> FMN + Sulfite + H2O + Formaldehyde (R10206, EC 1.14.14.34, 1.14.14.5). Catalysed by alkanesulfonate monooxygenase: BTK_15160, BTK_29524.
  L-Methionine <=> Methanethiol. L-Methionine + H2O <=> Methanethiol + Ammonia + 2-Oxobutanoate (R00654, EC 4.4.1.11). Catalysed by methionine-gamma-lyase: BTK_24425.
  L-Methionine <=> L-Methionine S-oxide. L-Methionine + Thioredoxin disulfide + H2O <=> L-Methionine S-oxide + Thioredoxin (R02025, EC 1.8.4.14). Catalysed by L-methionine (R)-S-oxide reductase: BTK_24420.
  Cob(I)yrinate a,c diamide <=> Adenosyl cobyrinate a,c diamide. Cob(I)yrinate a,c diamide + ATP <=> Adenosyl cobyrinate a,c diamide + Triphosphate (R05220, EC 2.5.1.17). Catalysed by cob(I)alamin adenosyltransferase: BTK_08680.
  1-(5'-Phosphoribosyl)-5-amino-4-imidazolecarboxamide <=> 5-Amino-4-imidazolecarboxyamide. 1-(5'-Phosphoribosyl)-5-amino-4-imidazolecarboxamide + Diphosphate <=> 5-Amino-4-imidazolecarboxyamide + 5-Phospho-alpha-D-ribose 1-diphosphate (R04378, EC 2.4.2.7). Catalysed by adenine phosphoribosyltransferase: BTK_23235.
  Inosine <=> Hypoxanthine. Inosine + H2O <=> Hypoxanthine + D-Ribose (R01770, EC 3.2.2.1). Catalysed by purine nucleosidase: BTK_15315, BTK_18805, BTK_27080.
  Hypoxanthine <=> Adenine. Adenine + H2O <=> Hypoxanthine + Ammonia (R01244, EC 3.5.4.2). Catalysed by adenine deaminase: BTK_14645.
  Hypoxanthine <=> Deoxyinosine. Deoxyinosine + Orthophosphate <=> Hypoxanthine + 2-Deoxy-D-ribose 1-phosphate (R02748, EC 2.4.2.1). Catalysed by purine-nucleoside phosphorylase: BTK_21595; purine-nucleoside phosphorylase: deoD.
  IMP <=> Hypoxanthine. IMP + Diphosphate <=> Hypoxanthine + 5-Phospho-alpha-D-ribose 1-diphosphate (R01132, EC 2.4.2.8). Catalysed by hypoxanthine phosphoribosyltransferase: BTK_00320, BTK_25290.
  IMP <=> GMP. IMP + Ammonia + NADP+ <=> GMP + NADPH + H+ (R01134, EC 1.7.1.7). Catalysed by GMP reductase: BTK_28985.
  Dimethylallyl diphosphate <=> tRNA containing 6-isopentenyladenosine. Dimethylallyl diphosphate + tRNA adenine <=> Diphosphate + tRNA containing 6-isopentenyladenosine (R01122, EC 2.5.1.75). Catalysed by tRNA dimethylallyltransferase: miaA (BTK_19670).
  3-Methyl-2-oxobutanoic acid <=> L-Valine. L-Valine + H2O + NAD+ <=> 3-Methyl-2-oxobutanoic acid + Ammonia + NADH + H+ (R01434, EC 1.4.1.9). Catalysed by leucine dehydrogenase: BTK_21995.
  3-Methyl-2-oxobutanoic acid <=> [Dihydrolipoyllysine-residue (2-methylpropanoyl)transferase] S-(2-methylpropanoyl)dihydrolipoyllysine. 3-Methyl-2-oxobutanoic acid + Enzyme N6-(lipoyl)lysine <=> [Dihydrolipoyllysine-residue (2-methylpropanoyl)transferase] S-(2-methylpropanoyl)dihydrolipoyllysine + CO2 (R01701, EC 1.2.4.4). Catalysed by 2-oxoisovalerate dehydrogenase E1 component subunit alpha: BTK_21980; 2-oxoisovalerate dehydrogenase E1 component subunit beta: BTK_21975.
  2-Oxobutanoate <=> Propanoyl-CoA. 2-Oxobutanoate + CoA <=> Propanoyl-CoA + Formate (R06987, EC 2.3.1.54). Catalysed by formate C-acetyltransferase: BTK_02940.
  2-Oxobutanoate <=> 2-(alpha-Hydroxypropyl)thiamine diphosphate. 2-Oxobutanoate + Thiamin diphosphate <=> 2-(alpha-Hydroxypropyl)thiamine diphosphate + CO2 (R10996, EC 1.2.4.4). Catalysed by 2-oxoisovalerate dehydrogenase E1 component subunit alpha: BTK_21980; 2-oxoisovalerate dehydrogenase E1 component subunit beta: BTK_21975.
  2-(alpha-Hydroxypropyl)thiamine diphosphate <=> Enzyme N6-(S-propyldihydrolipoyl)lysine. 2-(alpha-Hydroxypropyl)thiamine diphosphate + Enzyme N6-(lipoyl)lysine <=> Enzyme N6-(S-propyldihydrolipoyl)lysine + Thiamin diphosphate (R10997, EC 1.2.4.4). Catalysed by 2-oxoisovalerate dehydrogenase E1 component subunit alpha: BTK_21980; 2-oxoisovalerate dehydrogenase E1 component subunit beta: BTK_21975.
  (S)-3-Methyl-2-oxopentanoic acid <=> L-Isoleucine. L-Isoleucine + NAD+ + H2O <=> (S)-3-Methyl-2-oxopentanoic acid + Ammonia + NADH + H+ (R02196, EC 1.4.1.9). Catalysed by leucine dehydrogenase: BTK_21995.
  (S)-3-Methyl-2-oxopentanoic acid <=> [Dihydrolipoyllysine-residue (2-methylpropanoyl)transferase] S-(2-methylbutanoyl)dihydrolipoyllysine. (S)-3-Methyl-2-oxopentanoic acid + Enzyme N6-(lipoyl)lysine <=> [Dihydrolipoyllysine-residue (2-methylpropanoyl)transferase] S-(2-methylbutanoyl)dihydrolipoyllysine + CO2 (R04225, EC 1.2.4.4). Catalysed by 2-oxoisovalerate dehydrogenase E1 component subunit alpha: BTK_21980; 2-oxoisovalerate dehydrogenase E1 component subunit beta: BTK_21975.
  (S)-2-Methylbutanoyl-CoA <=> [Dihydrolipoyllysine-residue (2-methylpropanoyl)transferase] S-(2-methylbutanoyl)dihydrolipoyllysine. (S)-2-Methylbutanoyl-CoA + Enzyme N6-(dihydrolipoyl)lysine <=> CoA + [Dihydrolipoyllysine-residue (2-methylpropanoyl)transferase] S-(2-methylbutanoyl)dihydrolipoyllysine (R03174, EC 2.3.1.168). Catalysed by 2-oxoisovalerate dehydrogenase E2 component (dihydrolipoyl transacylase): BTK_21970.
  D-Fructose 1-phosphate <=> Glycerone phosphate. D-Fructose 1-phosphate <=> Glycerone phosphate + D-Glyceraldehyde (R02568, EC 4.1.2.13). Catalysed by fructose-bisphosphate aldolase, class II: BTK_28250.
  D-Fructose 1-phosphate <=> D-Fructose 1,6-bisphosphate. ATP + D-Fructose 1-phosphate <=> ADP + D-Fructose 1,6-bisphosphate (R13203, EC 2.7.1.56). Catalysed by 1-phosphofructokinase: BTK_19690.
  D-Fructose <=> D-Fructose 1-phosphate. Protein N(pi)-phospho-L-histidine + D-Fructose <=> Protein histidine + D-Fructose 1-phosphate (R03232, EC 2.7.1.202). Catalysed by fructose PTS system EIIBC or EIIC component: BTK_19685.
  beta-D-Glucose <=> beta-D-Glucose 6-phosphate. ATP + beta-D-Glucose <=> ADP + beta-D-Glucose 6-phosphate (R01600, EC 2.7.1.2). Catalysed by glucokinase: BTK_22505.
  alpha-D-Glucose <=> Dextrin. Dextrin + H2O <=> D-Glucose + Dextrin (R01791, EC 3.2.1.10). Catalysed by oligo-1,6-glucosidase: BTK_21175.
  alpha-D-Glucose 6-phosphate <=> alpha-D-Glucose. Protein N(pi)-phospho-L-histidine + D-Glucose <=> Protein histidine + alpha-D-Glucose 6-phosphate (R02738, EC 2.7.1.199). Catalysed by sugar PTS system EIIA component: BTK_28160; glucose PTS system EIICBA or EIICB component: BTK_21405.
  CTP <=> CMP. CTP + H2O <=> CMP + Diphosphate (R00515, EC 3.6.1.-). Catalysed by nucleoside triphosphate pyrophosphatase: BTK_23470.
  CMP <=> Cytidine. CMP + H2O <=> Cytidine + Orthophosphate (R00511, EC 3.1.3.5). Catalysed by 5'-nucleotidase: BTK_19570, BTK_21665, BTK_26410; 5'-nucleotidase / UDP-sugar diphosphatase: BTK_14120.
  Cytidine <=> Uridine. Cytidine + H2O <=> Uridine + Ammonia (R01878, EC 3.5.4.5). Catalysed by cytidine deaminase: BTK_10430, BTK_22690.
  Cytidine <=> Cytosine. Cytidine + Orthophosphate <=> Cytosine + alpha-D-Ribose 1-phosphate (R02296, EC 2.4.2.2). Catalysed by pyrimidine-nucleoside phosphorylase: BTK_10425, BTK_21590.
  CMP <=> Cytidine. ATP + Cytidine <=> ADP + CMP (R00513, EC 2.7.1.48). Catalysed by uridine kinase: BTK_14440, BTK_14765, BTK_17070, BTK_23095.
  CMP <=> Cytidine. UTP + Cytidine <=> UDP + CMP (R00516). Catalysed by uridine kinase: BTK_14440, BTK_14765, BTK_17070, BTK_23095.
  CMP <=> Cytidine. GTP + Cytidine <=> GDP + CMP (R00517, EC 2.7.1.48). Catalysed by uridine kinase: BTK_14440, BTK_14765, BTK_17070, BTK_23095.
  CMP <=> Cytidine. dATP + Cytidine <=> dADP + CMP (R01548). Catalysed by uridine kinase: BTK_14440, BTK_14765, BTK_17070, BTK_23095.
  CMP <=> Cytidine. dGTP + Cytidine <=> dGDP + CMP (R02091). Catalysed by uridine kinase: BTK_14440, BTK_14765, BTK_17070, BTK_23095.
  CMP <=> Cytidine. dCTP + Cytidine <=> dCDP + CMP (R02371). Catalysed by uridine kinase: BTK_14440, BTK_14765, BTK_17070, BTK_23095.
  CMP <=> Cytidine. dUTP + Cytidine <=> dUDP + CMP (R02372). Catalysed by uridine kinase: BTK_14440, BTK_14765, BTK_17070, BTK_23095.
  CDP <=> CMP. ATP + CMP <=> ADP + CDP (R00512, EC 2.7.4.25). Catalysed by CMP/dCMP kinase: cmk (BTK_08775).
  dUDP <=> dUMP. ATP + dUMP <=> ADP + dUDP (R02098, EC 2.7.4.9). Catalysed by dTMP kinase: tmk.
  dUMP <=> dCMP. dCMP + H2O <=> dUMP + Ammonia (R01663, EC 3.5.4.12). Catalysed by dCMP deaminase: BTK_22815.
  dUTP <=> UTP. UTP + Formate <=> dUTP + CO2 + H2O (R11635, EC 1.1.98.6). Catalysed by ribonucleoside-triphosphate reductase (formate): BTK_19075.
  CTP <=> dCTP. CTP + Formate <=> dCTP + CO2 + H2O (R11636, EC 1.1.98.6). Catalysed by ribonucleoside-triphosphate reductase (formate): BTK_19075.
  L-Lysine <=> (3S)-3,6-Diaminohexanoate (R00461, EC 5.4.3.2). Catalysed by lysine 2,3-aminomutase: BTK_12595.
  D-Lysine <=> 6-Amino-2-oxohexanoate. D-Lysine + 2-Oxo acid <=> 6-Amino-2-oxohexanoate + D-Amino acid (R02851, EC 2.6.1.21). Catalysed by D-alanine transaminase: BTK_12380, BTK_27700.
  L-Serine <=> D-Serine (R00589, EC 5.1.1.10). Catalysed by amino-acid racemase: BTK_12215, BTK_24965.
  D-Serine <=> Pyruvate. D-Serine <=> Pyruvate + Ammonia (R00221, EC 4.3.1.18). Catalysed by D-serine dehydratase: BTK_09965.
  L-Serine <=> Dehydroalanine. L-Serine <=> Dehydroalanine + H2O (R00590, EC 4.3.1.17). Catalysed by L-serine dehydratase: BTK_17290, BTK_17295, BTK_21850, BTK_21855.
  L-Serine <=> 5,10-Methylenetetrahydromethanopterin. L-Serine + 5,6,7,8-Tetrahydromethanopterin <=> 5,10-Methylenetetrahydromethanopterin + Glycine + H2O (R09099, EC 2.1.2.1). Catalysed by glycine hydroxymethyltransferase: glyA.
  Chitin <=> N-Acetyl-D-glucosamine. Chitin + H2O <=> N-Acetyl-D-glucosamine + Chitin (R01206, EC 3.2.1.14). Catalysed by chitinase: BTK_02625, BTK_19725.
  Chitin <=> Chitobiose. Chitin + H2O <=> Chitobiose + Chitin (R02334, EC 3.2.1.14). Catalysed by chitinase: BTK_02625, BTK_19725.
  Uroporphyrinogen I <=> Coproporphyrinogen I. Uroporphyrinogen I <=> Coproporphyrinogen I + 4 CO2 (R04972, EC 4.1.1.37). Catalysed by uroporphyrinogen decarboxylase: hemE.
  Heme <=> Heme O. Heme + H2O + trans,trans-Farnesyl diphosphate <=> Heme O + Diphosphate (R07411, EC 2.5.1.141). Catalysed by heme o synthase: BTK_20825.
  Heme O <=> Heme A. Heme O + H2O + 2 Acceptor <=> Heme A + 2 Reduced acceptor (R07412, EC 1.17.99.9). Catalysed by heme a synthase: BTK_20830.
  L-Proline <=> Hydroxyproline. L-Proline + 2-Oxoglutarate + Oxygen <=> Hydroxyproline + Succinate + CO2 (R01252, EC 1.14.11.2). Catalysed by prolyl 4-hydroxylase: BTK_22365.
  Hydroxyproline <=> L-1-Pyrroline-3-hydroxy-5-carboxylate. Hydroxyproline + NAD+ <=> L-1-Pyrroline-3-hydroxy-5-carboxylate + NADH + H+ (R03291, EC 1.5.1.2). Catalysed by pyrroline-5-carboxylate reductase: BTK_00925, BTK_14830, BTK_21845.
  Hydroxyproline <=> L-1-Pyrroline-3-hydroxy-5-carboxylate. Hydroxyproline + NADP+ <=> L-1-Pyrroline-3-hydroxy-5-carboxylate + NADPH + H+ (R03293, EC 1.5.1.2). Catalysed by pyrroline-5-carboxylate reductase: BTK_00925, BTK_14830, BTK_21845.
  L-Proline <=> D-Proline (R01255, EC 5.1.1.4). Catalysed by proline racemase: BTK_05080, BTK_15595.
  alpha-D-Ribose 1-phosphate <=> D-Ribose 5-phosphate (R01057, EC 5.4.2.2, 5.4.2.7). Catalysed by phosphoglucomutase: BTK_25730; phosphopentomutase: BTK_21600.
  UMP <=> UTP. UTP + H2O <=> UMP + Diphosphate (R00662, EC 3.6.1.-). Catalysed by nucleoside triphosphate pyrophosphatase: BTK_23470.
  UMP <=> Uridine. UMP + H2O <=> Uridine + Orthophosphate (R00963, EC 3.1.3.5). Catalysed by 5'-nucleotidase: BTK_19570, BTK_21665, BTK_26410; 5'-nucleotidase / UDP-sugar diphosphatase: BTK_14120.

This pathway is Metabolic pathways - Bacillus thuringiensis serovar kurstaki HD-1.
KEGG pathway bthi01100
